KBase model GCF_000007625.1: Transport
Organism: Clostridium tetani E88
52 reactions and 48 genes.
The model file names no subsystems; reactions are grouped by the subsystem or pathway that their identifiers have in BiGG, VMH, KEGG or MetaCyc, so a group may be only a fragment of its pathway.

1. L-methionine R-oxide transport via ABC system (rxn05614_c0)
   H2O [cytosol] + ATP [cytosol] + L-methionine R-oxide [extracellular space] → ADP [cytosol] + Phosphate [cytosol] + H+ [cytosol] + L-methionine R-oxide [cytosol]
   Genes: CTC_RS06955 and CTC_RS06950

2. Lead (Pb+2) ABC transporter (rxn10344_c0)
   H2O [cytosol] + ATP [cytosol] + Pb [cytosol] → ADP [cytosol] + Phosphate [cytosol] + H+ [cytosol] + Pb [extracellular space]
   Genes: CTC_RS04380

3. oligopeptide-transporting ATPase (rxn05542_c0), EC 3.6.3.23, 3.A.1.5.-
   H2O [cytosol] + ATP [cytosol] + L-alanylglycine [extracellular space] → ADP [cytosol] + Phosphate [cytosol] + H+ [cytosol] + L-alanylglycine [cytosol]
   Genes: (CTC_RS07060 and CTC_RS07225) or nikC [CTC_RS07070] or (CTC_RS07205 and nikA [CTC_RS07080])

4. Dipeptide transport via ABC system (ala-thr) (rxn05545_c0), EC 3.A.1.5.-
   H2O [cytosol] + ATP [cytosol] + ala-L-Thr-L [extracellular space] → ADP [cytosol] + Phosphate [cytosol] + H+ [cytosol] + ala-L-Thr-L [cytosol]
   Genes: (CTC_RS07060 and CTC_RS07225) or nikC [CTC_RS07070] or (CTC_RS07205 and nikA [CTC_RS07080])

5. Dipeptide transport via ABC system (ala-glu) (rxn05541_c0), EC 3.A.1.5.-
   H2O [cytosol] + ATP [cytosol] + ala-L-glu-L [extracellular space] → ADP [cytosol] + Phosphate [cytosol] + H+ [cytosol] + ala-L-glu-L [cytosol]
   Genes: (CTC_RS07060 and CTC_RS07225) or nikC [CTC_RS07070] or (CTC_RS07205 and nikA [CTC_RS07080])

6. salicin transport via PEP:Pyr PTS (rxn05647_c0)
   Phosphoenolpyruvate [cytosol] + Salicin [extracellular space] ⇌ Pyruvate [cytosol] + Salicin-6P [cytosol]
   Genes: ptsP [CTC_RS09165]

7. Branched chain amino acid:H+ symporter (Leucine) (rxn05243_c0)
   H+ [extracellular space] + L-Leucine [extracellular space] ⇌ H+ [cytosol] + L-Leucine [cytosol]
   Genes: brnQ [CTC_RS09595] and CTC_RS10705 and brnQ [CTC_RS11310] and brnQ [CTC_RS03920]

8. chromate transport out via proton antiport (rxn05526_c0), EC 2.A.51.-.-
   H+ [extracellular space] + chromate [cytosol] ⇌ H+ [cytosol] + chromate [extracellular space]
   Genes: CTC_RS03290 and CTC_RS03285

9. oligopeptide-transporting ATPase (rxn05539_c0), EC 3.6.3.23, 3.A.1.5.-
   H2O [cytosol] + ATP [cytosol] + Cys-Gly [extracellular space] → ADP [cytosol] + Phosphate [cytosol] + H+ [cytosol] + Cys-Gly [cytosol]
   Genes: (CTC_RS07060 and CTC_RS07225) or nikC [CTC_RS07070] or (CTC_RS07205 and nikA [CTC_RS07080])

10. transport of (r)-3-hydroxybutanoate [extraorganism-cytosol](passive) (rxn12405_c0)
   (R)-3-Hydroxybutanoate [extracellular space] ⇌ (R)-3-Hydroxybutanoate [cytosol]
   Genes: CTC_RS03535 and CTC_RS02410

11. oligopeptide-transporting ATPase (rxn05535_c0), EC 3.6.3.23, 3.A.1.5.-
   H2O [cytosol] + ATP [cytosol] + Gly-Met [extracellular space] → ADP [cytosol] + Phosphate [cytosol] + H+ [cytosol] + Gly-Met [cytosol]
   Genes: (CTC_RS07060 and CTC_RS07225) or nikC [CTC_RS07070] or (CTC_RS07205 and nikA [CTC_RS07080])

12. cytochrome oxidase bo3 (ubiquinol-8: 2.5 protons) (rxn10113_c0)
   0.5 O2 [cytosol] + 2.5 H+ [cytosol] + Ubiquinol-8 [cytosol] → H2O [cytosol] + 2.5 H+ [extracellular space] + Ubiquinone-8 [cytosol]
   Genes: CTC_RS06105

13. oligopeptide-transporting ATPase (rxn05533_c0), EC 3.6.3.23, 3.A.1.5.-
   H2O [cytosol] + ATP [cytosol] + ala-L-asp-L [extracellular space] → ADP [cytosol] + Phosphate [cytosol] + H+ [cytosol] + ala-L-asp-L [cytosol]
   Genes: (CTC_RS07060 and CTC_RS07225) or nikC [CTC_RS07070] or (CTC_RS07205 and nikA [CTC_RS07080])

14. Branched chain amino acid:H+ symporter (Isoleucine) (rxn05244_c0)
   H+ [extracellular space] + L-Isoleucine [extracellular space] ⇌ H+ [cytosol] + L-Isoleucine [cytosol]
   Genes: brnQ [CTC_RS09595] and brnQ [CTC_RS11310] and CTC_RS10705 and brnQ [CTC_RS03920]

15. Gly-Phe ABC transporters (rxn12850_c0), EC 3.A.1.5.-
   H2O [cytosol] + ATP [cytosol] + Gly-Phe [extracellular space] → ADP [cytosol] + Phosphate [cytosol] + H+ [cytosol] + Gly-Phe [cytosol]
   Genes: (CTC_RS07060 and CTC_RS07225) or nikC [CTC_RS07070] or (CTC_RS07205 and nikA [CTC_RS07080])

16. Butyro-betaine ABC transport (rxn05193_c0)
   H2O [cytosol] + ATP [cytosol] + Butyro-betaine [extracellular space] → ADP [cytosol] + Phosphate [cytosol] + H+ [cytosol] + Butyro-betaine [cytosol]
   Genes: proV [CTC_RS12020] and CTC_RS12010 and CTC_RS12015

17. Gly-Cys ABC transporters (rxn12848_c0), EC 3.A.1.5.-
   H2O [cytosol] + ATP [cytosol] + Gly-Cys [extracellular space] → ADP [cytosol] + Phosphate [cytosol] + H+ [cytosol] + Gly-Cys [cytosol]
   Genes: (CTC_RS07060 and CTC_RS07225) or nikC [CTC_RS07070] or (CTC_RS07205 and nikA [CTC_RS07080])

18. oligopeptide-transporting ATPase (rxn05547_c0), EC 3.6.3.23, 3.A.1.5.-
   H2O [cytosol] + ATP [cytosol] + Gly-Gln [extracellular space] → ADP [cytosol] + Phosphate [cytosol] + H+ [cytosol] + Gly-Gln [cytosol]
   Genes: (CTC_RS07060 and CTC_RS07225) or nikC [CTC_RS07070] or (CTC_RS07205 and nikA [CTC_RS07080])

19. riboflavin transport in via proton symport (rxn05645_c0)
   H+ [extracellular space] + Riboflavin [extracellular space] ⇌ H+ [cytosol] + Riboflavin [cytosol]
   Genes: CTC_RS01665

20. ATP phosphohydrolase (vitamin B12-importing) (rxn05515_c0), EC 3.6.3.33
   H2O [cytosol] + ATP [cytosol] + Vitamin B12r [extracellular space] → ADP [cytosol] + Phosphate [cytosol] + H+ [cytosol] + Vitamin B12r [cytosol]
   Genes: CTC_RS07035 and CTC_RS04805 and CTC_RS04830 and CTC_RS04800 and CTC_RS03905 and CTC_RS04835 and CTC_RS03910 and CTC_RS04825 and CTC_RS04810 and CTC_RS07040 and CTC_RS07045

21. Na+ Glutamine symporter (rxn05216_c0)
   L-Glutamine [extracellular space] + Na+ [extracellular space] ⇌ L-Glutamine [cytosol] + Na+ [cytosol]
   Genes: CTC_RS06050

22. Mg2+-importing ATPase (rxn10571_c0), EC 3.6.3.2, 7.2.2.m
   H2O [cytosol] + ATP [cytosol] + Mg [extracellular space] → ADP [cytosol] + Phosphate [cytosol] + H+ [cytosol] + Mg [cytosol]

23. monosaccharide-transporting ATPase (rxn05549_c0), EC 3.6.3.17
   H2O [cytosol] + ATP [cytosol] + Thyminose [extracellular space] → ADP [cytosol] + Phosphate [cytosol] + H+ [cytosol] + Thyminose [cytosol]
   Genes: CTC_RS04550 and CTC_RS12045 and CTC_RS04540 and CTC_RS12050 and rbsB [CTC_RS12040] and rbsD [CTC_RS12055] and CTC_RS04545

24. L-tryptophan transport in via proton symport (rxn05663_c0), EC 2.A.3.1.-
   L-Tryptophan [extracellular space] + H+ [extracellular space] ⇌ L-Tryptophan [cytosol] + H+ [cytosol]
   Genes: CTC_RS04150

25. Gly-Try ABC transporters (rxn12851_c0), EC 3.A.1.5.-
   H2O [cytosol] + ATP [cytosol] + Gly-Tyr [extracellular space] → ADP [cytosol] + Phosphate [cytosol] + H+ [cytosol] + Gly-Tyr [cytosol]
   Genes: (CTC_RS07060 and CTC_RS07225) or nikC [CTC_RS07070] or (CTC_RS07205 and nikA [CTC_RS07080])

26. Proton sodium antiport (rxn05209_c0)
   H+ [cytosol] + Na+ [extracellular space] ⇌ H+ [extracellular space] + Na+ [cytosol]
   Genes: CTC_RS02840 or (CTC_RS02840 and nhaC [CTC_RS04515])

27. arsenobetaine transport in via ABC system (rxn05504_c0)
   H2O [cytosol] + ATP [cytosol] + ARSENOBETAINE [extracellular space] → ADP [cytosol] + Phosphate [cytosol] + H+ [cytosol] + ARSENOBETAINE [cytosol]
   Genes: proV [CTC_RS12020] and CTC_RS12010 and CTC_RS12015

28. L-methionine S-oxide transport via ABC system (rxn05613_c0)
   H2O [cytosol] + ATP [cytosol] + L-Methionine S-oxide [extracellular space] → ADP [cytosol] + Phosphate [cytosol] + H+ [cytosol] + L-Methionine S-oxide [cytosol]
   Genes: CTC_RS06955 and CTC_RS06950

29. oligopeptide-transporting ATPase (rxn05544_c0), EC 3.6.3.23, 3.A.1.5.-
   H2O [cytosol] + ATP [cytosol] + Ala-Leu [extracellular space] → ADP [cytosol] + Phosphate [cytosol] + H+ [cytosol] + Ala-Leu [cytosol]
   Genes: (CTC_RS07060 and CTC_RS07225) or nikC [CTC_RS07070] or (CTC_RS07205 and nikA [CTC_RS07080])

30. ethanolamine transport in/out via proton symport (rxn05551_c0), EC 2.A.3.5.-
   H+ [extracellular space] + Aminoethanol [extracellular space] ⇌ H+ [cytosol] + Aminoethanol [cytosol]
   Genes: eutH [CTC_RS11170]

31. oligopeptide-transporting ATPase (rxn05537_c0), EC 3.6.3.23
   H2O [cytosol] + ATP [cytosol] + gly-asp-L [extracellular space] → ADP [cytosol] + Phosphate [cytosol] + H+ [cytosol] + gly-asp-L [cytosol]
   Genes: (CTC_RS07060 and CTC_RS07225) or nikC [CTC_RS07070] or (CTC_RS07205 and nikA [CTC_RS07080])

32. Hypoxanthine ion-coupled transport (rxn05201_c0)
   H+ [extracellular space] + HYXN [extracellular space] ⇌ H+ [cytosol] + HYXN [cytosol]
   Genes: CTC_RS10130

33. Dipeptide transport via ABC system (gly-pro-L) (rxn05538_c0), EC 3.A.1.5.-
   H2O [cytosol] + ATP [cytosol] + gly-pro-L [extracellular space] → ADP [cytosol] + Phosphate [cytosol] + H+ [cytosol] + gly-pro-L [cytosol]
   Genes: (CTC_RS07060 and CTC_RS07225) or nikC [CTC_RS07070] or (CTC_RS07205 and nikA [CTC_RS07080])

34. sulfate transport in via proton symport (rxn05651_c0), EC 2.A.53.-.-
   Sulfate [extracellular space] + H+ [extracellular space] ⇌ Sulfate [cytosol] + H+ [cytosol]
   Genes: CTC_RS07330

35. D-ribose transport out via ABC system (rxn05644_c0), EC 3.A.1.2.-
   H2O [cytosol] + ATP [cytosol] + D-Ribose [cytosol] → ADP [cytosol] + Phosphate [cytosol] + H+ [cytosol] + D-Ribose [extracellular space]
   Genes: CTC_RS04550 and CTC_RS12045 and CTC_RS04540 and CTC_RS12050 and rbsB [CTC_RS12040] and rbsD [CTC_RS12055] and CTC_RS04545

36. Gly-Leu ABC transporters (rxn12849_c0), EC 3.A.1.5.-
   H2O [cytosol] + ATP [cytosol] + Gly-Leu [extracellular space] → ADP [cytosol] + Phosphate [cytosol] + H+ [cytosol] + Gly-Leu [cytosol]
   Genes: (CTC_RS07060 and CTC_RS07225) or nikC [CTC_RS07070] or (CTC_RS07205 and nikA [CTC_RS07080])

37. Biotin ABC transporter (rxn05223_c0)
   H2O [cytosol] + ATP [cytosol] + BIOT [extracellular space] → ADP [cytosol] + Phosphate [cytosol] + H+ [cytosol] + BIOT [cytosol]
   Genes: CTC_RS10720 and CTC_RS09570

38. O2 transport via diffusion (rxn05468_c0)
   O2 [extracellular space] ⇌ O2 [cytosol]

39. Vitamin ABC transport (rxn05187_c0)
   H2O [cytosol] + ATP [cytosol] + Vitamin B12 [extracellular space] → ADP [cytosol] + Phosphate [cytosol] + H+ [cytosol] + Vitamin B12 [cytosol]
   Genes: CTC_RS07035 and CTC_RS04805 and CTC_RS04830 and CTC_RS04800 and CTC_RS03905 and CTC_RS04835 and CTC_RS03910 and CTC_RS04825 and CTC_RS04810 and CTC_RS07040 and CTC_RS07045

40. Dipeptide transport via ABC system (gly-glu) (rxn05534_c0)
   H2O [cytosol] + ATP [cytosol] + gly-glu-L [extracellular space] → ADP [cytosol] + Phosphate [cytosol] + H+ [cytosol] + gly-glu-L [cytosol]
   Genes: (CTC_RS07060 and CTC_RS07225) or nikC [CTC_RS07070] or (CTC_RS07205 and nikA [CTC_RS07080])

41. L-valine transport in via proton symport (rxn05669_c0)
   H+ [extracellular space] + L-Valine [extracellular space] ⇌ H+ [cytosol] + L-Valine [cytosol]
   Genes: brnQ [CTC_RS09595] and brnQ [CTC_RS11310] and CTC_RS10705 and brnQ [CTC_RS03920]

42. oligopeptide-transporting ATPase (rxn05540_c0), EC 3.6.3.23, 3.A.1.5.-
   H2O [cytosol] + ATP [cytosol] + Ala-Gln [extracellular space] → ADP [cytosol] + Phosphate [cytosol] + H+ [cytosol] + Ala-Gln [cytosol]
   Genes: (CTC_RS07060 and CTC_RS07225) or nikC [CTC_RS07070] or (CTC_RS07205 and nikA [CTC_RS07080])

43. Uracil permease (rxn05197_c0), EC 2.A.40.-.-
   H+ [extracellular space] + Uracil [extracellular space] ⇌ H+ [cytosol] + Uracil [cytosol]
   Genes: uraA [CTC_RS08370]

44. Dipeptide transport via ABC system (met-ala) (rxn05536_c0), EC 3.A.1.5.-
   H2O [cytosol] + ATP [cytosol] + met-L-ala-L [extracellular space] → ADP [cytosol] + Phosphate [cytosol] + H+ [cytosol] + met-L-ala-L [cytosol]
   Genes: (CTC_RS07060 and CTC_RS07225) or nikC [CTC_RS07070] or (CTC_RS07205 and nikA [CTC_RS07080])

45. Dipeptide transport via ABC system (gly-asn) (rxn05546_c0), EC 3.A.1.5.-
   H2O [cytosol] + ATP [cytosol] + gly-asn-L [extracellular space] → ADP [cytosol] + Phosphate [cytosol] + H+ [cytosol] + gly-asn-L [cytosol]
   Genes: (CTC_RS07060 and CTC_RS07225) or nikC [CTC_RS07070] or (CTC_RS07205 and nikA [CTC_RS07080])

46. oligopeptide-transporting ATPase (rxn05543_c0), EC 3.6.3.23, 3.A.1.5.-
   H2O [cytosol] + ATP [cytosol] + Ala-His [extracellular space] → ADP [cytosol] + Phosphate [cytosol] + H+ [cytosol] + Ala-His [cytosol]
   Genes: (CTC_RS07060 and CTC_RS07225) or nikC [CTC_RS07070] or (CTC_RS07205 and nikA [CTC_RS07080])

47. CO2 transporter via diffusion (rxn05467_c0)
   CO2 [extracellular space] ⇌ CO2 [cytosol]

48. ammonium transport out via K+ antiport (rxn10868_c0)
   NH3 [extracellular space] + K+ [cytosol] → NH3 [cytosol] + K+ [extracellular space]

49. cobalt transport in/out via permease (no H+) (rxn10474_c0)
   Co2+ [extracellular space] → Co2+ [cytosol]

50. chlorideion transport out via diffusion (rxn10473_c0)
   Cl- [extracellular space] → Cl- [cytosol]

51. Copper transport via ABC system (rxn10481_c0)
   H2O [cytosol] + ATP [cytosol] + Cu2+ [extracellular space] → ADP [cytosol] + Phosphate [cytosol] + Cu2+ [cytosol] + H+ [cytosol]
   Genes: CTC_RS04380

52. Copper-transporting ATPase (rxn05528_c0), EC 3.6.3.-, 3.6.3.4, 3.A.3.-.-
   H2O [cytosol] + ATP [cytosol] + Cu2+ [cytosol] → ADP [cytosol] + Phosphate [cytosol] + Cu2+ [extracellular space] + H+ [cytosol]
   Genes: CTC_RS04380